One subsystem of S. aureus iSB619 (desmondlun/MOST), a genome-scale metabolic model of Staphylococcus aureus subsp. aureus N315: 5 reactions and 5 genes.

reaction | equation | compartment | EC | gene rule | PMID
glucose 6-phosphate dehydrogenase | D-Glucose 6-phosphate + NADP+ <=> 6-phospho-D-glucono-1,5-lactone + H+ + NADPH | model | 1.1.1.49 | SA1336 | -
phosphogluconate dehydrogenase | 6-Phospho-D-gluconate + NADP+ => CO2 + NADPH + D-Ribulose 5-phosphate | model | 1.1.1.44 | SA1342 | -
phosphopentomutase | alpha-D-Ribose 1-phosphate <=> alpha-D-Ribose 5-phosphate | model | 5.4.2.7 | SA0134 | -
transketolase | alpha-D-Ribose 5-phosphate + D-Xylulose 5-phosphate <=> Glyceraldehyde 3-phosphate + Sedoheptulose 7-phosphate | model | 2.2.1.1 | SA1177 | -
ribokinase | ATP + D-Ribose => ADP + H+ + alpha-D-Ribose 5-phosphate | model | 2.7.1.15 | SA0258 | -

Subsystem: Pentose Phosphate Pathway